Tryptophan metabolism in Enterococcus faecalis R508
Subsystem of AGORA2 Enterococcus faecalis R508, a genome-scale metabolic model of Enterococcus faecalis R508, version 2.01. It holds 6 reactions and 4 genes.

1. 3-Hydroxykynurenamine Decarboxy-Lyase (3HXKYNDCL), EC 1.1.1.59
   3-hydroxy-L-kynurenine + H+ => 3-Hydroxykynurenamine + CO2  (cytosol)
   Genes: WP_033591557.1

2. Acetyl Coenzyme A C-Acetyltransferase (ACACT1r), EC 2.3.1.9
   2 Acetyl-CoA <=> Acetoacetyl-CoA + CoA  (cytosol)
   Rhea 21039; KEGG R00238; MetaNetX MNXR95194

3. 5-(2-Formylethyl)-4,6-dihydroxypicolinate: NADP+ Oxidoreductase (FEDHPNTOR)
   5-(beta-Formylethyl)-4,6-dihydroxypicolinate + H2O + NADP+ <=> 5-(beta-Carboxyethyl)-4,6-dihydroxypicolinate + 2 H+ + NADPH  (cytosol)
   Genes: HMPREF1344_RS04330 or WP_002382160.1

4. 5-(2-Formylethyl)-4,6-dihydroxypicolinate: NAD+ Oxidoreductase (FEDHPOR)
   5-(beta-Formylethyl)-4,6-dihydroxypicolinate + H2O + NAD+ <=> 5-(beta-Carboxyethyl)-4,6-dihydroxypicolinate + 2 H+ + NADH  (cytosol)
   Genes: WP_002382160.1 or HMPREF1344_RS04330

5. 3-Hydroxyanthranilate carboxylyase (HACL)
   3-hydroxyanthranilate <=> 2-Aminophenol + CO2  (cytosol)
   Genes: WP_033591557.1

6. Catalase (HMR_4227), EC 1.11.1.6
   2 3-hydroxyanthranilate + 4 O2 => Cinnavalininate + 2 Hydrogen peroxide + 4 H+ + 2 superoxide  (cytosol)
   Genes: HMPREF1344_RS12865
   KEGG R02670